Pentose and glucuronate interconversions in Fusobacterium varium ATCC 27725
Subsystem of AGORA 1.03 Fusobacterium varium ATCC 27725, a genome-scale metabolic model of Fusobacterium varium ATCC 27725. It holds 6 reactions and 9 genes.

1. arabinose-5-phosphate isomerase (A5PISO), EC 5.3.1.13
   D-ribulose 5-phosphate(2-) ⇌ D-Arabinose 5-phosphate  (cytosol)
   Genes: 469618.3.peg.1603

2. L-arabinitol:NADP oxidoreductase (ABTOXy)
   L-arabinitol + NADP+ ⇌ L-arabinose + H+ + NADPH  (cytosol)
   Genes: 469618.3.peg.2278

3. altronate hydrolase (ALTRH), EC 4.2.1.7
   D-Altronate → 2-Dehydro-3-deoxy-D-gluconate + H2O  (cytosol)
   Genes: 469618.3.peg.330 and 469618.3.peg.331

4. 2-dehydro-3-deoxygluconokinase (DDGLK), EC 2.7.1.178, 2.7.1.45
   2-Dehydro-3-deoxy-D-gluconate + ATP → 2-Dehydro-3-deoxy-D-gluconate 6-phosphate + ADP + H+  (cytosol)
   Genes: 469618.3.peg.2145

5. L-ribulose-5-phosphate 3-epimerase (RB5PE)
   L-Ribulose 5-phosphate ⇌ L-Xylulose 5-phosphate  (cytosol)
   Genes: 469618.3.peg.909

6. UDPglucoseNAD+ oxidoreductase (UDPGDr)
   H2O + 2 NAD+ + UDPglucose ⇌ 3 H+ + 2 NADH + UDP-D-glucuronate  (cytosol)
   Genes: 469618.3.peg.1908 or 469618.3.peg.2157 or 469618.3.peg.2198